One subsystem of 470145.6 (emmamglass/ProbioticsAndWomensHealth), a genome-scale metabolic model of Phocaeicola coprocola DSM 17136: 42 reactions and 16 genes.
The model file names no subsystems; reactions are grouped by the subsystem or pathway that their identifiers have in BiGG, VMH, KEGG or MetaCyc, so a group may be only a fragment of its pathway.
The model names genes by KEGG entries, such as bsa:Bacsa_0938. These are probably homologs, not this organism's own genes.

1. Acyl-Coenzyme A Ligase, EC 6.2.1.3
   Palmitate + ATP + CoA → Palmitoyl-CoA + PPi + AMP + H+  (cytosol)
   Genes: bsa:Bacsa_0938 or bsa:Bacsa_0194 or bgm:CAL15_20670 or cdy:F3K33_18190 or bsa:Bacsa_2054 or bli:BL01325

2. Fatty-Acid Synthase, EC 2.3.1.85, 2.3.1.86, 4.2.1.58
   (R)-3-Hydroxyoctanoyl-[acyl-carrier protein] ⇌ (2E)-Octenoyl-[acp] + H2O  (cytosol)
   Genes: bsa:Bacsa_3386

3. Trans Oct-2-Enoyl-[Acp] Reductase, EC 1.3.1.9, 2.3.1.86
   NAD + Octanoyl-ACP ⇌ NADH + H+ + (2E)-Octenoyl-[acp]  (cytosol)
   Genes: bsa:Bacsa_3602 or bsa:Bacsa_1662

4. Enoyl-[Acyl-Carrier-Protein] Reductase (Nadph) (N-C8:0), EC 1.3.1.10, 1.3.1.39, 2.3.1.85
   NADPH + H+ + (2E)-Octenoyl-[acp] ⇌ NADP + Octanoyl-ACP  (cytosol)
   Genes: bsa:Bacsa_1662

5. Fatty-Acyl-Acp Hydrolase (N-C8:0), EC 3.1.2.-, 3.1.2.14
   H2O + Octanoyl-ACP ⇌ octanoate + H+ + ACP  (cytosol)
   Genes: bvu:BVU_2557

6. FabD, EC 2.3.1.39, 2.3.1.85, 2.3.1.86
   H+ + Malonyl-CoA + ACP ⇌ Malonyl-acyl-carrierprotein- + CoA  (cytosol)
   Genes: bsa:Bacsa_2991

7. 3-oxo-hexanoyl-[acyl-carrier protein] synthase, EC 2.3.1.179, 2.3.1.180, 2.3.1.41
   Butyryl-ACP + Malonyl-acyl-carrierprotein- ⇌ CO2 + 3-Oxohexanoyl-[acp] + ACP  (cytosol)
   Genes: bsa:Bacsa_2234

8. 3-Hydroxyhexanoyl-[Acyl-Carrier Protein] Reductase, EC 1.1.1.100, 2.3.1.85, 2.3.1.86
   NADP + D-3-Hydroxyhexanoyl-[acp] ⇌ 3-Oxohexanoyl-[acp] + NADPH  (cytosol)
   Genes: ndp:E2C04_04990 or dwd:DSCW_59060 or bvu:BVU_0384

9. Fatty-Acyl-Acp Hydrolase (N-C10:0), EC 3.1.2.-, 3.1.2.14
   H2O + Decanoyl-ACP ⇌ Decanoate + H+ + ACP  (cytosol)
   Genes: bvu:BVU_2557

10. 3.1.2.21-RXN, EC 3.1.2.14
   H2O + Dodecanoyl-ACP ⇌ ddca + H+ + ACP  (cytosol)
   Genes: bvu:BVU_2557

11. 3-oxoacyl-[acyl-carrier-protein] synthase, EC 2.3.1.179, 2.3.1.180, 2.3.1.41
   Myristoyl-ACP + Malonyl-acyl-carrierprotein- ⇌ CO2 + 3-oxohexadecanoyl-acp + ACP  (cytosol)
   Genes: bsa:Bacsa_2234

12. (3R)-3-Hydroxypalmitoyl-[acyl-carrier-protein]:NADP+ oxidoreductase, EC 1.1.1.100, 2.3.1.85, 2.3.1.86
   NADP + 2 H+ + R-3-hydroxypalmitoyl-acyl-carrierprotein- ⇌ 3-oxohexadecanoyl-acp + NADPH  (cytosol)
   Genes: ndp:E2C04_04990 or dwd:DSCW_59060 or bvu:BVU_0384

13. 3-oxo-decanoyl-[acyl-carrier protein] synthase, EC 2.3.1.179, 2.3.1.180, 2.3.1.41
   Octanoyl-ACP + Malonyl-acyl-carrierprotein- ⇌ CO2 + 3-oxodecanoyl-acp + ACP  (cytosol)
   Genes: bsa:Bacsa_2234

14. (3R)-3-Hydroxydecanoyl-[acyl-carrier-protein]:NADP+ oxidoreductase, EC 1.1.1.100, 2.3.1.85, 2.3.1.86
   NADP + (R)-3-Hydroxydecanoyl-[acyl-carrier protein] ⇌ 3-oxodecanoyl-acp + NADPH + H+  (cytosol)
   Genes: ndp:E2C04_04990 or dwd:DSCW_59060 or bvu:BVU_0384

15. Beta-Ketoacyl-Acp Synthetase, EC 2.3.1.179, 2.3.1.180, 2.3.1.41
   Dodecanoyl-ACP + Malonyl-acyl-carrierprotein- ⇌ CO2 + 3-oxotetradecanoyl-acp + ACP  (cytosol)
   Genes: bsa:Bacsa_2234

16. 3-Oxo-Meristoyl-[Acyl-Carrier Protein] Reductase, EC 1.1.1.100, 2.3.1.85, 2.3.1.86
   NADP + HMA ⇌ 3-oxotetradecanoyl-acp + NADPH  (cytosol)
   Genes: ndp:E2C04_04990 or dwd:DSCW_59060 or bvu:BVU_0384

17. 3-oxo-octanoyl-[acyl-carrier protein] synthase, EC 2.3.1.179, 2.3.1.180, 2.3.1.41
   H+ + Hexanoyl-ACP + Malonyl-acyl-carrierprotein- ⇌ CO2 + 3-oxooctanoyl-acp + ACP  (cytosol)
   Genes: bsa:Bacsa_2234

18. (3R)-3-Hydroxyoctanoyl-[acyl-carrier-protein]:NADP+ oxidoreductase, EC 1.1.1.100, 2.3.1.85, 2.3.1.86
   NADP + (R)-3-Hydroxyoctanoyl-[acyl-carrier protein] ⇌ 3-oxooctanoyl-acp + NADPH + H+  (cytosol)
   Genes: ndp:E2C04_04990 or dwd:DSCW_59060 or bvu:BVU_0384

19. Acetoacetyl-[Acyl-Carrier Protein] Synthase, EC 2.3.1.179, 2.3.1.180, 2.3.1.41
   Acetyl-ACP + Malonyl-acyl-carrierprotein- ⇌ CO2 + Acetoacetyl-ACP + ACP  (cytosol)
   Genes: bsa:Bacsa_2234

20. (3R)-3-Hydroxybutanoyl-[acyl-carrier protein]:NADP+ oxidoreductase, EC 1.1.1.100, 2.3.1.85, 2.3.1.86
   NADP + (R)-3-Hydroxybutanoyl-[acyl-carrier protein] ⇌ Acetoacetyl-ACP + NADPH  (cytosol)
   Genes: ndp:E2C04_04990 or dwd:DSCW_59060 or bvu:BVU_0384

21. 3-oxo-dodecanoyl-[acyl-carrier protein] synthase, EC 2.3.1.179, 2.3.1.180, 2.3.1.41
   Decanoyl-ACP + Malonyl-acyl-carrierprotein- ⇌ CO2 + 3-oxododecanoyl-acp + ACP  (cytosol)
   Genes: bsa:Bacsa_2234

22. 3-Oxo-Dodecanoyl-[Acyl-Carrier Protein] Reductase, EC 1.1.1.100, 2.3.1.85, 2.3.1.86
   NADP + D-3-Hydroxydodecanoyl-[acp] ⇌ 3-oxododecanoyl-acp + NADPH  (cytosol)
   Genes: ndp:E2C04_04990 or dwd:DSCW_59060 or bvu:BVU_0384

23. 3-Oxoacyl-[Acyl-Carrier-Protein] Synthase Homolog, EC 2.3.1.-, 2.3.1.179, 2.3.1.41
   H+ + hexadecanoyl-acp + Malonyl-acyl-carrierprotein- ⇌ 3-Oxostearoyl-[acp] + CO2 + ACP  (cytosol)
   Genes: bsa:Bacsa_2234

24. Fatty-Acid Synthase, EC 2.3.1.85, 2.3.1.86, 4.2.1.58
   D-3-Hydroxyhexanoyl-[acp] ⇌ (2E)-Hexenoyl-[acp] + H2O  (cytosol)
   Genes: bsa:Bacsa_3386

25. Trans Hex-2-Enoyl-[Acp]-Reductase, EC 1.3.1.9, 2.3.1.86
   Hexanoyl-ACP + NAD ⇌ NADH + H+ + (2E)-Hexenoyl-[acp]  (cytosol)
   Genes: bsa:Bacsa_3602 or bsa:Bacsa_1662

26. Enoyl-[Acyl-Carrier-Protein] Reductase (Nadph) (N-C6:0), EC 1.3.1.10, 1.3.1.39, 2.3.1.85
   NADPH + H+ + (2E)-Hexenoyl-[acp] ⇌ NADP + Hexanoyl-ACP  (cytosol)
   Genes: bsa:Bacsa_1662

27. Fatty-Acid Synthase, EC 2.3.1.85, 2.3.1.86, 4.2.1.58
   (R)-3-Hydroxydecanoyl-[acyl-carrier protein] ⇌ (2E)-Decenoyl-[acp] + H2O + H+  (cytosol)
   Genes: bsa:Bacsa_3386

28. 2enoyl-acp reductase (c10:0), EC 1.3.1.9, 2.3.1.86
   Decanoyl-ACP + NAD ⇌ NADH + 2 H+ + (2E)-Decenoyl-[acp]  (cytosol)
   Genes: bsa:Bacsa_3602 or bsa:Bacsa_1662

29. Enoyl-[Acyl-Carrier-Protein] Reductase (Nadph) (N-C10:0), EC 1.3.1.10, 2.3.1.85
   NADPH + 2 H+ + (2E)-Decenoyl-[acp] ⇌ NADP + Decanoyl-ACP  (cytosol)
   Genes: bsa:Bacsa_1662

30. Crotonoyl-[Acyl-Carrier-Protein] Hydratase, EC 4.2.1.58
   (R)-3-Hydroxybutanoyl-[acyl-carrier protein] ⇌ But-2-enoyl-[acyl-carrier protein] + H2O  (cytosol)
   Genes: bsa:Bacsa_3386

31. 2enoyl-acp reductase (c4:0), EC 1.3.1.9, 2.3.1.86
   Butyryl-ACP + NAD ⇌ NADH + 2 H+ + But-2-enoyl-[acyl-carrier protein]  (cytosol)
   Genes: bsa:Bacsa_3602 or bsa:Bacsa_1662

32. Enoyl-[Acyl-Carrier-Protein] Reductase (Nadph) (N-C4:0), EC 1.3.1.10
   NADPH + 2 H+ + But-2-enoyl-[acyl-carrier protein] ⇌ NADP + Butyryl-ACP  (cytosol)
   Genes: bsa:Bacsa_1662

33. Fatty-Acid Synthase, EC 2.3.1.85, 2.3.1.86, 4.2.1.58
   D-3-Hydroxydodecanoyl-[acp] ⇌ (2E)-Dodecenoyl-[acp] + H2O  (cytosol)
   Genes: bsa:Bacsa_3386

34. Trans Dodec-2-Enoyl-[Acp] Reductase, EC 1.3.1.9, 2.3.1.86
   NAD + Dodecanoyl-ACP ⇌ NADH + 2 H+ + (2E)-Dodecenoyl-[acp]  (cytosol)
   Genes: bsa:Bacsa_3602 or bsa:Bacsa_1662

35. Enoyl-[Acyl-Carrier-Protein] Reductase (Nadph) (N-C12:0), EC 1.3.1.10, 1.3.1.39, 2.3.1.85
   NADPH + 2 H+ + (2E)-Dodecenoyl-[acp] ⇌ NADP + Dodecanoyl-ACP  (cytosol)
   Genes: bsa:Bacsa_1662

36. Fatty-Acid Synthase, EC 2.3.1.85, 2.3.1.86, 4.2.1.59
   HMA ⇌ (2E)-Tetradecenoyl-[acp] + H2O  (cytosol)
   Genes: bsa:Bacsa_3386

37. C-acyltransferase(decarboxylating, oxoacyl- and enoyl-reducing), EC 1.3.1.9, 2.3.1.86
   Myristoyl-ACP + NAD ⇌ NADH + 2 H+ + (2E)-Tetradecenoyl-[acp]  (cytosol)
   Genes: bsa:Bacsa_3602 or bsa:Bacsa_1662

38. C-acyltransferase(decarboxylating, oxoacyl- and enoyl-reducing and, EC 1.3.1.10, 2.3.1.85
   NADP + Myristoyl-ACP ⇌ NADPH + 2 H+ + (2E)-Tetradecenoyl-[acp]  (cytosol)
   Genes: bsa:Bacsa_1662

39. Fatty-Acid Synthase, EC 2.3.1.85, 2.3.1.86, 4.2.1.61
   R-3-hydroxypalmitoyl-acyl-carrierprotein- + 2 H+ ⇌ (2E)-Hexadecenoyl-[acp] + H2O  (cytosol)
   Genes: bsa:Bacsa_3386

40. 2enoyl-acp reductase (c16:0), EC 1.3.1.9, 2.3.1.86
   hexadecanoyl-acp + NAD ⇌ NADH + H+ + (2E)-Hexadecenoyl-[acp]  (cytosol)
   Genes: bsa:Bacsa_3602 or bsa:Bacsa_1662

41. Hexadecanoyl-[Acyl-Carrier Protein:Malonyl-Coa, EC 1.3.1.10, 2.3.1.85
   NADPH + H+ + (2E)-Hexadecenoyl-[acp] ⇌ NADP + hexadecanoyl-acp  (cytosol)
   Genes: bsa:Bacsa_1662

42. ACCOACr, EC 6.4.1.2
   ATP + Acetyl-CoA + H2CO3 → ADP + Phosphate + H+ + Malonyl-CoA  (cytosol)
   Genes: bsa:Bacsa_0811

Subsystem: Fatty acid biosynthesis